Cardiolipin Biosynthesis CL(13:0/i-14:0/i-21:0/24:0) (SMP0625013)

Organism: Rattus norvegicus
Category: Metabolite Pathway / Metabolic
Propagated by homology from SMP0197721

Summary
Cardiolipin (CL) is an important component of the inner mitochondrial membrane where it constitutes about 20% of the total lipid composition. It is essential for the optimal function of numerous enzymes that are involved in mitochondrial energy metabolism (Wikipedia). Cardiolipin biosynthesis occurs mainly in the mitochondria, but there also exists an alternative synthesis route for CDP-diacylglycerol that takes place in the endoplasmic reticulum. This second route may supplement this pathway. All membrane-localized enzymes are coloured dark green in the image. First, dihydroxyacetone phosphate (or glycerone phosphate) from glycolysis is used by the cytosolic enzyme glycerol-3-phosphate dehydrogenase [NAD(+)] to synthesize sn-glycerol 3-phosphate. Second, the mitochondrial outer membrane enzyme glycerol-3-phosphate acyltransferase esterifies an acyl-group to the sn-1 position of sn-glycerol 3-phosphate to form 1-acyl-sn-glycerol 3-phosphate (lysophosphatidic acid or LPA). Third, the enzyme 1-acyl-sn-glycerol-3-phosphate acyltransferase converts LPA into phosphatidic acid (PA or 1,2-diacyl-sn-glycerol 3-phosphate) by esterifying an acyl-group to the sn-2 position of the glycerol backbone. PA is then transferred to the inner mitochondrial membrane to continue cardiolipin synthesis. Fourth, magnesium-dependent phosphatidate cytidylyltransferase catalyzes the conversion of PA into CDP-diacylglycerol. Fifth, CDP-diacylglycerol--glycerol-3-phosphate 3-phosphatidyltransferase synthesizes phosphatidylglycerophosphate (PGP). Sixth, phosphatidylglycerophosphatase and protein-tyrosine phosphatase dephosphorylates PGP to form phosphatidylglycerol (PG). Last, cardiolipin synthase catalyzes the synthesis of cardiolipin by transferring a phosphatidyl group from a second CDP-diacylglycerol to PG. It requires a divalent metal cation cofactor.

References
PMID 15057822, PMID 22673903, PMID 15489334, PMID 15632090